EMBL GEMs Bacteroides nordii CL02T12C05: Membrane Metabolism
Organism: Bacteroides nordii CL02T12C05
9 reactions.
The model file names no subsystems; reactions are grouped by the subsystem or pathway that their identifiers have in BiGG, VMH, KEGG or MetaCyc, so a group may be only a fragment of its pathway.

1. FASm220
   3 H+ + (S)-Methylmalonyl-CoA + 2 NADPH + Arachidic acid => CO2 + CoA + H2O + 2 NADP+ + Methyl behenic acid  (cytosol)

2. FASm240
   3 H+ + (S)-Methylmalonyl-CoA + 2 NADPH + Methyl behenic acid => CO2 + CoA + H2O + 2 NADP+ + Dimethyl lignoceric acid  (cytosol)

3. FASm260
   3 H+ + (S)-Methylmalonyl-CoA + 2 NADPH + Dimethyl lignoceric acid => CO2 + CoA + H2O + 2 NADP+ + Tri-methyl hexacosanoate  (cytosol)

4. FASm280
   3 H+ + (S)-Methylmalonyl-CoA + 2 NADPH + Tri-methyl hexacosanoate => CO2 + CoA + H2O + 2 NADP+ + Tetra-methyl octacosanoate  (cytosol)

5. PDIMAS
   2 H+ + 2 Tetra-methyl octacosanoate + Phthiocerol A => 2 H2O + Phthiocerol dimycocerosate A (Mtb)  (cytosol)

6. PREPTHS
   14 H+ + 2 Malonyl-CoA + 2 (S)-Methylmalonyl-CoA + 10 NADPH + Eicosanoyl-ACP (n-C20:0) => 2 CO2 + 4 CoA + 5 H2O + 10 NADP+ + Phthiocerol precursor bound ACP  (cytosol)

7. PREPHACPH
   H2O + Phthiocerol precursor bound ACP => Acyl carrier protein + H+ + Phthiocerol precursor  (cytosol)

8. PHTHDLS
   H+ + Phthiocerol precursor => CO2 + Phthiodolone  (cytosol)

9. PHTHS
   S-Adenosyl-L-methionine + NADPH + Phthiodolone => S-Adenosyl-L-homocysteine + NADP+ + Phthiocerol A  (cytosol)